model_Enovogranatense_leaf (Grupo-de-Diseno-de-Productos-y-Procesos/GEMs-E.-novogranatense): Vitamin B6 metabolism
Organism: an organism or community that the file does not name
14 reactions and 8 genes.
The model file names no subsystems; reactions are grouped by the subsystem or pathway that their identifiers have in BiGG, VMH, KEGG or MetaCyc, so a group may be only a fragment of its pathway.

1. Pyridoxine:NADP+ 4-oxidoreductase, EC 1.1.1.65
   NADP + Pyridoxol <=> NADPH + H+ + Pyridoxal  (cytosol)
   Genes: KAJ8760804.1 or KAJ8760811.1

2. ATP:pyridoxal 5'-phosphotransferase, EC 2.7.1.35
   ATP + Pyridoxal <=> ADP + Pyridoxal phosphate + H+  (cytosol)
   Genes: KAJ8761323.1

3. pyridoxal-5'-phosphate phosphohydrolase, EC 3.1.3.74
   H2O + Pyridoxal phosphate => Phosphate + Pyridoxal  (cytosol)
   Genes: KAJ8750781.1 or KAJ8755886.1 or KAJ8774066.1

4. Pyridoxamine:pyruvate aminotransferase, EC 2.6.1.30
   Pyruvate + PM <=> L-Alanine + Pyridoxal  (cytosol)
   Genes: KAJ8751214.1

5. Pyridoxamine-5'-phosphate:oxygen oxidoreductase (deaminating), EC 1.4.3.5
   H2O + O2 + Pyridoxamine phosphate <=> NH3 + Pyridoxal phosphate + H2O2  (cytosol)
   Genes: KAJ8748576.1

6. Pyridoxine 5-phosphate:oxygen oxidoreductase (deaminating), EC 1.4.3.5
   O2 + Pyridoxine phosphate <=> Pyridoxal phosphate + H2O2  (cytosol)
   Genes: KAJ8748576.1

7. Pyridoxine:NADP+ 4-oxidoreductase, EC 1.1.1.65
   NADP + Pyridoxol <=> NADPH + H+ + Pyridoxal  (d0)
   Genes: KAJ8760804.1 or KAJ8760811.1

8. ATP:pyridoxal 5'-phosphotransferase, EC 2.7.1.35
   ATP + Pyridoxal <=> ADP + Pyridoxal phosphate + H+  (d0)
   Genes: KAJ8761323.1

9. Pyridoxamine-5'-phosphate:oxygen oxidoreductase (deaminating), EC 1.4.3.5
   H2O + O2 + Pyridoxamine phosphate <=> NH3 + Pyridoxal phosphate + H2O2  (d0)
   Genes: KAJ8748576.1

10. Pyridoxine 5-phosphate:oxygen oxidoreductase (deaminating), EC 1.4.3.5
   O2 + Pyridoxine phosphate <=> Pyridoxal phosphate + H2O2  (d0)
   Genes: KAJ8748576.1

11. ATP:pyridoxal 5'-phosphotransferase, EC 2.7.1.35, 2.7.1.-
   ATP + Pyridoxol <=> ADP + H+ + Pyridoxine phosphate  (cytosol)
   Genes: KAJ8761323.1

12. ATP:pyridoxal 5'-phosphotransferase, EC 2.7.1.35, 2.7.1.-
   ATP + Pyridoxol <=> ADP + H+ + Pyridoxine phosphate  (d0)
   Genes: KAJ8761323.1

13. ATP:pyridoxal 5'-phosphotransferase, EC 2.7.1.35
   ATP + PM <=> ADP + H+ + Pyridoxamine phosphate  (cytosol)
   Genes: KAJ8761323.1

14. ATP:pyridoxal 5'-phosphotransferase, EC 2.7.1.35
   ATP + PM <=> ADP + H+ + Pyridoxamine phosphate  (d0)
   Genes: KAJ8761323.1

Genes: KAJ8750781.1, KAJ8755886.1, KAJ8774066.1, KAJ8761323.1, KAJ8748576.1, KAJ8760804.1, KAJ8760811.1, KAJ8751214.1